Lactobacillus fermentum strain 90 TC-4 (Tjmoutinho/Lactobacillus): Geraniol degradation
Organism: Limosilactobacillus fermentum
4 reactions and 2 genes.
The model file names no subsystems; reactions are grouped by the subsystem or pathway that their identifiers have in BiGG, VMH, KEGG or MetaCyc, so a group may be only a fragment of its pathway.

reaction | equation | compartment | EC | gene rule | PMID
rxn07875_c: rxn07875 | H2O + NAD + Geranial <=> NADH + 2 H+ + Geranic acid | cytosol | 1.2.1.-, 1.2.1.86 | 1613__SBML_DOT*SBML_DOT__peg_._1555 | -
rxn07876_c: rxn07876 | H2O + NAD + (R)-(+)-Citronellal <=> NADH + 2 H+ + Citronellate | cytosol | 1.2.1.- | 1613__SBML_DOT*SBML_DOT__peg_._1555 | -
rxn07885_c: rxn07885 | H2O + NAD + (S)-(-)-Citronellal <=> NADH + 2 H+ + Citronellate | cytosol | 1.2.1.- | 1613__SBML_DOT*SBML_DOT__peg_._1555 | -
rxn07883_c: 3-hydroxy-5-methylhex-4-enoyl-CoA:NAD+ oxidoreductase | NAD + 3-Hydroxy-5-methylhex-4-enoyl-CoA <=> NADH + H+ + 5-Methyl-3-oxo-4-hexenoyl-CoA | cytosol | 1.1.1.35 | 1613__SBML_DOT*SBML_DOT__peg_._1745 | -

Genes: 1613__SBML_DOT*SBML_DOT__peg_._1555, 1613__SBML_DOT*SBML_DOT__peg_._1745